1262954.0 (lanl/friendlyNets): Nicotinate and nicotinamide metabolism
Organism: Ruminococcus sp. CAG:330
13 reactions and 11 genes.
The model file names no subsystems; reactions are grouped by the subsystem or pathway that their identifiers have in BiGG, VMH, KEGG or MetaCyc, so a group may be only a fragment of its pathway.

reaction | equation | compartment | EC | gene rule | PMID
N-Ribosylnicotinamide:orthophosphate ribosyltransferase | N-Ribosylnicotinamide + Phosphate ⇌ Nicotinamide + H+ + Ribose 1-phosphate | cytosol | 2.4.2.1 | CDE13704.1 | -
Nicotinate D-ribonucleoside:orthophosphate ribosyltransferase | Phosphate + Nicotinate D-ribonucleoside ⇌ Niacin + H+ + Ribose 1-phosphate | cytosol | 2.4.2.1 | CDE13704.1 | -
Nicotinate D-ribonucleotide:diphosphate phosphoribosyltransferase | PRPP + Niacin → PPi + Nicotinate ribonucleotide | cytosol | 2.4.2.11 | - | -
Nicotinate D-ribonucleotide phosphohydrolase | Nicotinate ribonucleotide + H2O → Nicotinate D-ribonucleoside + Phosphate | cytosol | 3.1.3.5 | CDE12517.1 | -
ATP:nicotinamide-nucleotide adenylyltransferase | ATP + Nicotinate ribonucleotide ⇌ Deamido-NAD + PPi | cytosol | 2.7.7.1, 2.7.7.18 | CDE11768.1 | -
deamido-NAD+:ammonia ligase (AMP-forming) | ATP + NH3 + Deamido-NAD → NAD + PPi + AMP + 2 H+ | cytosol | 6.3.1.5, 6.3.5.1 | CDE12722.1 | -
NAD+ phosphohydrolase | H2O + NAD → AMP + 2 H+ + Nicotinamide ribonucleotide | cytosol | 3.6.1.22, 3.6.1.9 | CDE13112.1 | -
ATP:nicotinamide-nucleotide adenylyltransferase | Nicotinamide ribonucleotide + ATP → NAD + PPi | cytosol | 2.7.7.1, 2.7.7.18 | CDE11768.1 | -
ATP:NAD+ 2'-phosphotransferase | ATP + NAD → NADP + ADP + H+ | cytosol | 2.7.1.23 | CDE12533.1 | -
L-aspartate:oxygen oxidoreductase | O2 + L-Aspartate → H2O2 + H+ + Iminoaspartate | cytosol | 1.4.3.16 | CDE13297.1 or CDE12801.1 | -
glycerone phosphate:iminosuccinate alkyltransferase (cyclizing) | Glycerone-phosphate + Iminoaspartate → Quinolinate + 2 H2O + Phosphate | cytosol | 2.5.1.72 | CDE11820.1 or CDE12052.1 | -
Nicotinate-nucleotide:pyrophosphate phosphoribosyltransferase (carboxylating) | H+ + PRPP + Quinolinate → CO2 + PPi + Nicotinate ribonucleotide | cytosol | 2.4.2.19 | CDE13296.1 | -
L-aspartate:NAD+ oxidoreductase (deaminating) | NAD + L-Aspartate → NADH + 2 H+ + Iminoaspartate | cytosol | 1.4.1.21 | - | -

Genes: CDE11820.1, CDE12052.1, CDE12517.1, CDE13296.1, CDE11768.1, CDE13704.1, CDE13112.1, CDE12533.1, CDE13297.1, CDE12801.1, CDE12722.1